A KEGG organism pathway
Organism: Shewanella amazonensis (Prokaryotes > Bacteria > other Gammaproteobacteria > Shewanella) (part 4 of 8)
Genes are placed on KEGG's reference pathway by orthology. The organism may not use every step.

## Reaction sequence 42
(3) 3'-Phosphoadenylyl sulfate <=> Sulfite. Thioredoxin + 3'-Phosphoadenylyl sulfate <=> Thioredoxin disulfide + Sulfite + Adenosine 3',5'-bisphosphate (R02021, EC 1.8.4.8). Catalysed by phosphoadenosine phosphosulfate reductase: Sama_2837.
(4) Sulfite <=> Hydrogen sulfide. Hydrogen sulfide + 3 NADP+ + 3 H2O <=> Sulfite + 3 NADPH + 3 H+ (R00858, EC 1.8.1.2). Catalysed by sulfite reductase (NADPH) flavoprotein alpha-component: Sama_2839; sulfite reductase (NADPH) hemoprotein beta-component: Sama_2838.

## Reaction sequence 43
(1) Glycine + Lipoylprotein <=> [Protein]-S8-aminomethyldihydrolipoyllysine + CO2 (R03425, EC 1.4.4.2). Catalysed by glycine cleavage system P protein (glycine dehydrogenase): Sama_2719.
(2) [Protein]-S8-aminomethyldihydrolipoyllysine + Tetrahydrofolate <=> Dihydrolipoylprotein + 5,10-Methylenetetrahydrofolate + Ammonia (R04125, EC 2.1.2.10). Catalysed by glycine cleavage system T protein (aminomethyltransferase): Sama_2721.
(3) Dihydrolipoylprotein <=> Lipoylprotein. Dihydrolipoylprotein + NAD+ <=> Lipoylprotein + NADH + H+ (R03815, EC 1.8.1.4). Catalysed by dihydrolipoyl dehydrogenase: Sama_0377.
(4) From the substrate of step 2: Glycine + Tetrahydrofolate <=> Ammonia + 5,10-Methylenetetrahydrofolate. Glycine + Tetrahydrofolate + NAD+ <=> 5,10-Methylenetetrahydrofolate + Ammonia + CO2 + NADH + H+ (R01221, EC 1.4.1.27). Catalysed by glycine cleavage system P protein (glycine dehydrogenase): Sama_2719; dihydrolipoyl dehydrogenase: Sama_0377; glycine cleavage system T protein (aminomethyltransferase): Sama_2721; glycine cleavage system H protein: Sama_2720.

## Reaction sequence 44
(1) 3-Methyl-2-oxobutanoic acid + Acetyl-CoA <=> alpha-Isopropylmalate. alpha-Isopropylmalate + CoA <=> Acetyl-CoA + 3-Methyl-2-oxobutanoic acid + H2O (R01213, EC 2.3.3.13). Catalysed by 2-isopropylmalate synthase: Sama_0335.
(2) alpha-Isopropylmalate => (2R,3S)-3-Isopropylmalate. alpha-Isopropylmalate <=> 2-Isopropylmaleate + H2O (R03968, EC 4.2.1.33). Catalysed by 3-isopropylmalate/(R)-2-methylmalate dehydratase large subunit: Sama_0337; 3-isopropylmalate/(R)-2-methylmalate dehydratase small subunit: Sama_0338. Then: (2R,3S)-3-Isopropylmalate <=> 2-Isopropylmaleate + H2O (R04001, EC 4.2.1.33). Catalysed by 3-isopropylmalate/(R)-2-methylmalate dehydratase large subunit: Sama_0337; 3-isopropylmalate/(R)-2-methylmalate dehydratase small subunit: Sama_0338.
(3) (2R,3S)-3-Isopropylmalate <=> 4-Methyl-2-oxopentanoate. (2R,3S)-3-Isopropylmalate + NAD+ <=> (2S)-2-Isopropyl-3-oxosuccinate + NADH + H+ (R04426, EC 1.1.1.85). Catalysed by 3-isopropylmalate dehydrogenase: Sama_0336. Then: 4-Methyl-2-oxopentanoate + CO2 <=> (2S)-2-Isopropyl-3-oxosuccinate (R01652). Non-enzymatic.

## Reaction sequence 45
(1) D-Glucose 1-phosphate <=> dTDP-glucose. dTTP + D-Glucose 1-phosphate <=> Diphosphate + dTDP-glucose (R02328, EC 2.7.7.24). Catalysed by glucose-1-phosphate thymidylyltransferase: Sama_2240.
(2) dTDP-glucose <=> dTDP-4-oxo-6-deoxy-D-glucose. dTDP-glucose <=> dTDP-4-oxo-6-deoxy-D-glucose + H2O (R06513, EC 4.2.1.46). Catalysed by dTDP-glucose 4,6-dehydratase: Sama_2242.
(3) dTDP-4-oxo-6-deoxy-D-glucose <=> dTDP-4-dehydro-beta-L-rhamnose (R06514, EC 5.1.3.13). Catalysed by dTDP-4-dehydrorhamnose 3,5-epimerase: Sama_2237.
(4) dTDP-4-dehydro-beta-L-rhamnose <=> dTDP-L-rhamnose. dTDP-L-rhamnose + NADP+ <=> dTDP-4-dehydro-beta-L-rhamnose + NADPH + H+ (R02777, EC 1.1.1.133). Catalysed by dTDP-4-dehydrorhamnose reductase: Sama_2239.

## Reaction sequence 46 (genes listed for only part of it)
(1) D-Glucose 1-phosphate <=> UDP-glucose. UTP + D-Glucose 1-phosphate <=> Diphosphate + UDP-glucose (R00289, EC 2.7.7.9). Catalysed by UTP--glucose-1-phosphate uridylyltransferase: Sama_2223.
(2) UDP-glucose <=> Amylose. Reaction R00292. No gene is listed for this step.
(3) From the substrate of step 1: D-Glucose 1-phosphate <=> ADP-glucose. ATP + D-Glucose 1-phosphate <=> Diphosphate + ADP-glucose (R00948, EC 2.7.7.27). Catalysed by glucose-1-phosphate adenylyltransferase: Sama_2450.
(4) ADP-glucose <=> Amylose. ADP-glucose + Amylose <=> ADP + Amylose (R02421, EC 2.4.1.21). Catalysed by starch synthase: Sama_2449.
(5) Amylose <=> Starch (R02110, EC 2.4.1.18). Catalysed by 1,4-alpha-glucan branching enzyme: Sama_2453.

## Reaction sequence 47
(1) Octanoyl-[acp] <=> [Lipoyl-carrier protein E2]-N6-octanoyl-L-lysine. Octanoyl-[acp] + Lipoyl-carrier protein E2 <=> [Lipoyl-carrier protein E2]-N6-octanoyl-L-lysine + Acyl-carrier protein (R12427, EC 2.3.1.181). Catalysed by lipoyl(octanoyl) transferase: Sama_2594.
(2) [Lipoyl-carrier protein E2]-N6-octanoyl-L-lysine <=> Enzyme N6-(dihydrolipoyl)lysine. [Lipoyl-carrier protein E2]-N6-octanoyl-L-lysine + [Fe-S] cluster scaffold protein carrying a [4Fe-4S]2+ cluster + 2 S-Adenosyl-L-methionine + 2 Reduced [2Fe-2S] ferredoxin + 8 H+ <=> Enzyme N6-(dihydrolipoyl)lysine + [Fe-S] cluster scaffold protein + 2 Hydrogen sulfide + 4 Fe2+ + 2 L-Methionine + 2 5'-Deoxyadenosine + 2 Oxidized [2Fe-2S] ferredoxin (R12423, EC 2.8.1.8). Catalysed by lipoyl synthase: Sama_2595.
(3) From the substrate of step 1: Octanoyl-[acp] <=> [Glycine cleavage system H]-N6-octanoyl-L-lysine. Octanoyl-[acp] + Glycine cleavage system H <=> [Glycine cleavage system H]-N6-octanoyl-L-lysine + Acyl-carrier protein (R12428, EC 2.3.1.181). Catalysed by lipoyl(octanoyl) transferase: Sama_2594.
(4) [Glycine cleavage system H]-N6-octanoyl-L-lysine <=> Dihydrolipoylprotein. [Glycine cleavage system H]-N6-octanoyl-L-lysine + [Fe-S] cluster scaffold protein carrying a [4Fe-4S]2+ cluster + 2 S-Adenosyl-L-methionine + 2 Reduced [2Fe-2S] ferredoxin + 8 H+ <=> Dihydrolipoylprotein + [Fe-S] cluster scaffold protein + 2 Hydrogen sulfide + 4 Fe2+ + 2 L-Methionine + 2 5'-Deoxyadenosine + 2 Oxidized [2Fe-2S] ferredoxin (R12424, EC 2.8.1.8). Catalysed by lipoyl synthase: Sama_2595.

## Reaction sequence 48
(1) Hydroxyproline <=> cis-4-Hydroxy-D-proline (R03296, EC 5.1.1.8). Catalysed by 4-hydroxyproline epimerase: Sama_1530.
(2) cis-4-Hydroxy-D-proline <=> 1-Pyrroline-4-hydroxy-2-carboxylate. cis-4-Hydroxy-D-proline + Acceptor <=> 1-Pyrroline-4-hydroxy-2-carboxylate + Reduced acceptor (R11428, EC 1.5.99.-). Catalysed by D-hydroxyproline dehydrogenase: Sama_1533.
(3) 1-Pyrroline-4-hydroxy-2-carboxylate <=> 2,5-Dioxopentanoate. 1-Pyrroline-4-hydroxy-2-carboxylate + H2O <=> 2,5-Dioxopentanoate + Ammonia (R02280, EC 3.5.4.22). Catalysed by 1-pyrroline-4-hydroxy-2-carboxylate deaminase: Sama_1531.
(4) 2,5-Dioxopentanoate <=> 2-Oxoglutarate. 2,5-Dioxopentanoate + NADP+ + H2O <=> 2-Oxoglutarate + NADPH + H+ (R00264, EC 1.2.1.26). Catalysed by 2,5-dioxopentanoate dehydrogenase: Sama_1529.

## Reaction sequence 49
(1) 1,6-Anhydro-N-acetyl-beta-muramate <=> N-Acetylmuramic acid 6-phosphate. ATP + 1,6-Anhydro-N-acetyl-beta-muramate + H2O <=> ADP + N-Acetylmuramic acid 6-phosphate (R12755, EC 2.7.1.170). Catalysed by anhydro-N-acetylmuramic acid kinase: Sama_0848.
(2) N-Acetylmuramic acid 6-phosphate <=> N-Acetylmuramate. N-Acetylmuramic acid 6-phosphate + H2O <=> N-Acetylmuramate + Orthophosphate (R11785, EC 3.1.3.105). Catalysed by N-acetyl-D-muramate 6-phosphate phosphatase: Sama_1729.
(3) N-Acetylmuramate <=> N-Acetylmuramic acid alpha-1-phosphate. N-Acetylmuramate + ATP <=> N-Acetylmuramic acid alpha-1-phosphate + ADP (R11024, EC 2.7.1.221). Catalysed by N-acetylmuramate 1-kinase: Sama_2815.
(4) N-Acetylmuramic acid alpha-1-phosphate <=> UDP-N-acetylmuramate. N-Acetylmuramic acid alpha-1-phosphate + UTP <=> UDP-N-acetylmuramate + Diphosphate (R11025, EC 2.7.7.99). Catalysed by N-acetyl-alpha-D-muramate 1-phosphate uridylyltransferase: Sama_2814.

## Reaction sequence 50
(1) 3-Phospho-D-glycerate <=> 3-Phosphonooxypyruvate. 3-Phospho-D-glycerate + NAD+ <=> 3-Phosphonooxypyruvate + NADH + H+ (R01513, EC 1.1.1.95). Catalysed by D-3-phosphoglycerate dehydrogenase / 2-oxoglutarate reductase: Sama_2949.
(2) 3-Phosphonooxypyruvate <=> O-Phospho-L-serine. O-Phospho-L-serine + 2-Oxoglutarate <=> 3-Phosphonooxypyruvate + L-Glutamate (R04173, EC 2.6.1.52). Catalysed by phosphoserine aminotransferase: Sama_1732.
(3) O-Phospho-L-serine <=> L-Serine. O-Phospho-L-serine + H2O <=> L-Serine + Orthophosphate (R00582, EC 3.1.3.3). Catalysed by phosphoserine phosphatase: Sama_0978.

## Reaction sequence 51
(1) Chorismate <=> Prephenate (R01715, EC 5.4.99.5). Catalysed by chorismate mutase / prephenate dehydratase: Sama_0898; chorismate mutase / prephenate dehydrogenase: Sama_0894.
(2) Prephenate <=> Phenylpyruvate. Prephenate <=> Phenylpyruvate + H2O + CO2 (R01373, EC 4.2.1.51). Catalysed by chorismate mutase / prephenate dehydratase: Sama_0898.
(3) Phenylpyruvate <=> L-Phenylalanine. L-Phenylalanine + 2-Oxoglutarate <=> Phenylpyruvate + L-Glutamate (R00694, EC 2.6.1.1, 2.6.1.57, 2.6.1.9). Catalysed by aspartate aminotransferase: Sama_1733; histidinol-phosphate aminotransferase: Sama_1943; aromatic-amino-acid transaminase: Sama_1805.

## Reaction sequence 52
(1) L-Glutamate <=> L-Glutamyl 5-phosphate. ATP + L-Glutamate <=> ADP + L-Glutamyl 5-phosphate (R00239, EC 2.7.2.11). Catalysed by glutamate 5-kinase: Sama_2516.
(2) L-Glutamyl 5-phosphate <=> L-Glutamate 5-semialdehyde. L-Glutamate 5-semialdehyde + Orthophosphate + NADP+ <=> L-Glutamyl 5-phosphate + NADPH + H+ (R03313, EC 1.2.1.41). Catalysed by glutamate-5-semialdehyde dehydrogenase: Sama_2515.
(3) L-Glutamate 5-semialdehyde <=> (S)-1-Pyrroline-5-carboxylate. L-Glutamate 5-semialdehyde <=> (S)-1-Pyrroline-5-carboxylate + H2O (R03314). Non-enzymatic.
(4) (S)-1-Pyrroline-5-carboxylate <=> L-Proline. L-Proline + NADP+ <=> (S)-1-Pyrroline-5-carboxylate + NADPH + H+ (R01251, EC 1.5.1.2). Catalysed by pyrroline-5-carboxylate reductase: Sama_2478.

## Reaction sequence 53
(1) Phosphatidate <=> CDP-diacylglycerol. CTP + Phosphatidate <=> Diphosphate + CDP-diacylglycerol (R01799, EC 2.7.7.41). Catalysed by phosphatidate cytidylyltransferase: Sama_1144.
(2) CDP-diacylglycerol <=> Phosphatidylserine. CDP-diacylglycerol + L-Serine <=> CMP + Phosphatidylserine (R01800, EC 2.7.8.8). Catalysed by CDP-diacylglycerol---serine O-phosphatidyltransferase: Sama_1747; CDP-diacylglycerol---serine O-phosphatidyltransferase: Sama_2600.
(3) Phosphatidylserine <=> Phosphatidylethanolamine. Phosphatidylserine <=> Phosphatidylethanolamine + CO2 (R02055, EC 4.1.1.65). Catalysed by phosphatidylserine decarboxylase: Sama_3034.

## Reaction sequence 54
(1) Carbamoyl phosphate + L-Ornithine <=> L-Citrulline. Carbamoyl phosphate + L-Ornithine <=> Orthophosphate + L-Citrulline (R01398, EC 2.1.3.3). Catalysed by ornithine carbamoyltransferase: Sama_0258.
(2) L-Citrulline + L-Aspartate <=> N-(L-Arginino)succinate. ATP + L-Citrulline + L-Aspartate <=> AMP + Diphosphate + N-(L-Arginino)succinate (R01954, EC 6.3.4.5). Catalysed by argininosuccinate synthase: Sama_0259.
(3) N-(L-Arginino)succinate <=> L-Arginine + Fumarate. N-(L-Arginino)succinate <=> Fumarate + L-Arginine (R01086, EC 4.3.2.1). Catalysed by argininosuccinate lyase: Sama_0260.

## Reaction sequence 55
(1) L-Serine <=> O-Acetyl-L-serine. L-Serine + Acetyl-CoA <=> O-Acetyl-L-serine + CoA (R00586, EC 2.3.1.30). Catalysed by serine O-acetyltransferase: Sama_1291.
(2) O-Acetyl-L-serine + Hydrogen sulfide <=> L-Cysteine. O-Acetyl-L-serine + Hydrogen sulfide <=> L-Cysteine + Acetate (R00897, EC 2.5.1.47). Catalysed by cysteine synthase: Sama_1508, Sama_1824.

## Reaction sequence 56
(1) L-Glutamate <=> gamma-L-Glutamyl-L-cysteine. ATP + L-Glutamate + L-Cysteine <=> ADP + Orthophosphate + gamma-L-Glutamyl-L-cysteine (R00894, EC 6.3.2.2). Catalysed by glutamate---cysteine ligase: Sama_1058.
(2) gamma-L-Glutamyl-L-cysteine <=> Glutathione. ATP + gamma-L-Glutamyl-L-cysteine + Glycine <=> ADP + Orthophosphate + Glutathione (R00497, EC 6.3.2.3). Catalysed by glutathione synthase: Sama_0574.

## Reaction sequence 57
(1) Acetyl-CoA <=> Acetyl phosphate. Acetyl-CoA + Orthophosphate <=> CoA + Acetyl phosphate (R00230, EC 2.3.1.8). Catalysed by phosphate acetyltransferase: Sama_1494.
(2) Acetyl phosphate <=> Acetate. ATP + Acetate <=> ADP + Acetyl phosphate (R00315, EC 2.7.2.1). Catalysed by acetate kinase: Sama_1495.

## Reaction sequence 58
(1) Starch <=> D-Glucose 1-phosphate. Starch + Orthophosphate <=> Amylose + D-Glucose 1-phosphate (R02111, EC 2.4.1.1). Catalysed by glycogen phosphorylase: Sama_2451; 4-alpha-glucanotransferase: Sama_2454; pullulanase: Sama_0287.
(2) D-Glucose 1-phosphate <=> D-Glucose 6-phosphate (R08639, EC 5.4.2.2). Catalysed by phosphoglucomutase: Sama_1706.

## Reaction sequence 59
(1) L-Proline <=> (S)-1-Pyrroline-5-carboxylate. L-Proline + Quinone <=> (S)-1-Pyrroline-5-carboxylate + Hydroquinone (R01253, EC 1.5.5.2). Catalysed by RHH-type transcriptional regulator, proline utilization regulon repressor / proline dehydrogenase / delta 1-pyrroline-5-carboxylate dehydrogenase: Sama_2676.
(2) (S)-1-Pyrroline-5-carboxylate <=> L-Glutamate 5-semialdehyde. L-Glutamate 5-semialdehyde <=> (S)-1-Pyrroline-5-carboxylate + H2O (R03314). Non-enzymatic.
(3) L-Glutamate 5-semialdehyde <=> L-Glutamate. L-Glutamate 5-semialdehyde + NADP+ + H2O <=> L-Glutamate + NADPH + H+ (R13148, EC 1.2.1.88). Catalysed by RHH-type transcriptional regulator, proline utilization regulon repressor / proline dehydrogenase / delta 1-pyrroline-5-carboxylate dehydrogenase: Sama_2676.

## Reaction sequence 60
(1) UDP-glucose <=> UDP-glucuronate. UDP-glucose + H2O + 2 NAD+ <=> UDP-glucuronate + 2 NADH + 2 H+ (R00286, EC 1.1.1.22). Catalysed by UDPglucose 6-dehydrogenase: Sama_2236.
(2) UDP-glucuronate <=> UDP-D-galacturonate (R01385, EC 5.1.3.6). Catalysed by UDP-glucuronate 4-epimerase: Sama_2235.

## Reaction sequence 61 (genes listed for only part of it)
(1) Acetyl-CoA <=> Pyruvate. Reaction R01196 or R10866. No gene is listed for this step.
(2) Pyruvate <=> Phosphoenolpyruvate. ATP + Pyruvate + H2O <=> AMP + Phosphoenolpyruvate + Orthophosphate (R00199, EC 2.7.9.2). Catalysed by pyruvate, water dikinase: Sama_2072.
(3) Phosphoenolpyruvate <=> Oxaloacetate. Orthophosphate + Oxaloacetate <=> H2O + Phosphoenolpyruvate + CO2 (R00345, EC 4.1.1.31). Catalysed by phosphoenolpyruvate carboxylase: Sama_0254.
(4) Oxaloacetate <=> (S)-Malate. Reaction R00342 (Sama_0672), as in step 10 of reaction sequence 3.
(5) (S)-Malate <=> Fumarate. Reaction R01082 (Sama_1688, Sama_0822), as in step 9 of reaction sequence 3.
(6) Fumarate <=> Succinate. Reaction R02164 (Sama_3220, Sama_1425, Sama_1426, Sama_1423, Sama_1424, Sama_3219, Sama_3221, Sama_3222), as in step 8 of reaction sequence 3.
(7) Succinate <=> Succinyl-CoA. Reaction R00405 (Sama_1430, Sama_1429), as in step 7 of reaction sequence 3.
(8) Succinyl-CoA <=> 2-Oxoglutarate. Reaction R01197. No gene is listed for this step.
(9) 2-Oxoglutarate <=> Isocitrate. Reaction R00267 (Sama_2059), as in step 3 of reaction sequence 3.
(10) Isocitrate <=> cis-Aconitate. Reaction R01900 (Sama_0382), as in step 2 of reaction sequence 3.
(11) cis-Aconitate <=> Citrate. Reaction R01325 (Sama_0382), as in step 2 of reaction sequence 3.
(12) Citrate <=> (3S)-Citryl-CoA. Reaction R01322. No gene is listed for this step.
(13) (3S)-Citryl-CoA <=> Oxaloacetate + Acetyl-CoA. Reaction R00354. No gene is listed for this step.

## Reaction sequence 62 (genes listed for only part of it)
(1) D-Glyceraldehyde 3-phosphate + Pyruvate <=> 1-Deoxy-D-xylulose 5-phosphate. Pyruvate + D-Glyceraldehyde 3-phosphate <=> 1-Deoxy-D-xylulose 5-phosphate + CO2 (R05636, EC 2.2.1.7). Catalysed by 1-deoxy-D-xylulose-5-phosphate synthase: Sama_2436.
(2) 1-Deoxy-D-xylulose 5-phosphate <=> 2-C-Methyl-D-erythritol 4-phosphate. 2-C-Methyl-D-erythritol 4-phosphate + NADP+ <=> 1-Deoxy-D-xylulose 5-phosphate + NADPH + H+ (R05688, EC 1.1.1.267). Catalysed by 1-deoxy-D-xylulose-5-phosphate reductoisomerase: Sama_1145.
(3) 2-C-Methyl-D-erythritol 4-phosphate <=> 4-(Cytidine 5'-diphospho)-2-C-methyl-D-erythritol. 2-C-Methyl-D-erythritol 4-phosphate + CTP <=> 4-(Cytidine 5'-diphospho)-2-C-methyl-D-erythritol + Diphosphate (R05633, EC 2.7.7.60). Catalysed by 2-C-methyl-D-erythritol 4-phosphate cytidylyltransferase: Sama_1038.
(4) 4-(Cytidine 5'-diphospho)-2-C-methyl-D-erythritol <=> 2-Phospho-4-(cytidine 5'-diphospho)-2-C-methyl-D-erythritol. 4-(Cytidine 5'-diphospho)-2-C-methyl-D-erythritol + ATP <=> 2-Phospho-4-(cytidine 5'-diphospho)-2-C-methyl-D-erythritol + ADP (R05634, EC 2.7.1.148). Catalysed by 4-diphosphocytidyl-2-C-methyl-D-erythritol kinase: Sama_2569.
(5) 2-Phospho-4-(cytidine 5'-diphospho)-2-C-methyl-D-erythritol <=> 2-C-Methyl-D-erythritol 2,4-cyclodiphosphate. 2-Phospho-4-(cytidine 5'-diphospho)-2-C-methyl-D-erythritol <=> 2-C-Methyl-D-erythritol 2,4-cyclodiphosphate + CMP (R05637, EC 4.6.1.12). Catalysed by 2-C-methyl-D-erythritol 2,4-cyclodiphosphate synthase: Sama_1039.
(6) 2-C-Methyl-D-erythritol 2,4-cyclodiphosphate <=> 1-Hydroxy-2-methyl-2-butenyl 4-diphosphate. 2-C-Methyl-D-erythritol 2,4-cyclodiphosphate + 2 Reduced ferredoxin <=> 1-Hydroxy-2-methyl-2-butenyl 4-diphosphate + H2O + 2 Oxidized ferredoxin (R08689, EC 1.17.7.1). Catalysed by (E)-4-hydroxy-3-methylbut-2-enyl-diphosphate synthase: Sama_2365. Alternatively: 1-Hydroxy-2-methyl-2-butenyl 4-diphosphate + H2O + Oxidized flavodoxin <=> 2-C-Methyl-D-erythritol 2,4-cyclodiphosphate + Reduced flavodoxin (R10859, EC 1.17.7.3). Catalysed by (E)-4-hydroxy-3-methylbut-2-enyl-diphosphate synthase: Sama_2365.
(7) 1-Hydroxy-2-methyl-2-butenyl 4-diphosphate <=> Isopentenyl diphosphate. 1-Hydroxy-2-methyl-2-butenyl 4-diphosphate + 2 Reduced ferredoxin + 2 H+ <=> Isopentenyl diphosphate + 2 Oxidized ferredoxin + H2O (R05884, EC 1.17.7.4). Catalysed by 4-hydroxy-3-methylbut-2-en-1-yl diphosphate reductase: Sama_0927.
(8) Isopentenyl diphosphate <=> Dimethylallyl diphosphate. Reaction R01123. No gene is listed for this step.

## Reaction sequence 63 (genes listed for only part of it)
(1) Malonyl-[acyl-carrier protein] <=> Malonyl-[acp] methyl ester. S-Adenosyl-L-methionine + Malonyl-[acyl-carrier protein] <=> S-Adenosyl-L-homocysteine + Malonyl-[acp] methyl ester (R09543, EC 2.1.1.197). Catalysed by malonyl-CoA O-methyltransferase: Sama_1440.
(2) Malonyl-[acp] methyl ester <=> 3-Ketoglutaryl-[acp] methyl ester. Malonyl-[acp] methyl ester + Malonyl-[acyl-carrier protein] <=> 3-Ketoglutaryl-[acp] methyl ester + CO2 + Acyl-carrier protein (R10115, EC 2.3.1.179, 2.3.1.41). Catalysed by 3-oxoacyl-[acyl-carrier-protein] synthase I: Sama_2154, Sama_3391; 3-oxoacyl-[acyl-carrier-protein] synthase II: Sama_1978, Sama_3394.
(3) 3-Ketoglutaryl-[acp] methyl ester <=> 3-Hydroxyglutaryl-[acp] methyl ester. 3-Ketoglutaryl-[acp] methyl ester + NADPH + H+ <=> 3-Hydroxyglutaryl-[acp] methyl ester + NADP+ (R10116, EC 1.1.1.100). Catalysed by 3-oxoacyl-[acyl-carrier protein] reductase: Sama_1381, Sama_1980, Sama_3393.
(4) 3-Hydroxyglutaryl-[acp] methyl ester <=> Enoylglutaryl-[acp] methyl ester. 3-Hydroxyglutaryl-[acp] methyl ester <=> Enoylglutaryl-[acp] methyl ester + H2O (R10117, EC 4.2.1.59). Catalysed by 3-hydroxyacyl-[acyl-carrier-protein] dehydratase: Sama_1150.
(5) Enoylglutaryl-[acp] methyl ester <=> Glutaryl-[acp] methyl ester. Reaction R10118. No gene is listed for this step.
(6) Glutaryl-[acp] methyl ester <=> 3-Ketopimeloyl-[acp] methyl ester. Glutaryl-[acp] methyl ester + Malonyl-[acyl-carrier protein] <=> 3-Ketopimeloyl-[acp] methyl ester + CO2 + Acyl-carrier protein (R10119, EC 2.3.1.179, 2.3.1.41). Catalysed by 3-oxoacyl-[acyl-carrier-protein] synthase I: Sama_2154, Sama_3391; 3-oxoacyl-[acyl-carrier-protein] synthase II: Sama_1978, Sama_3394.
(7) 3-Ketopimeloyl-[acp] methyl ester <=> 3-Hydroxypimeloyl-[acp] methyl ester. 3-Ketopimeloyl-[acp] methyl ester + NADPH + H+ <=> 3-Hydroxypimeloyl-[acp] methyl ester + NADP+ (R10120, EC 1.1.1.100). Catalysed by 3-oxoacyl-[acyl-carrier protein] reductase: Sama_1381, Sama_1980, Sama_3393.
(8) 3-Hydroxypimeloyl-[acp] methyl ester <=> Enoylpimeloyl-[acp] methyl ester. 3-Hydroxypimeloyl-[acp] methyl ester <=> Enoylpimeloyl-[acp] methyl ester + H2O (R10121, EC 4.2.1.59). Catalysed by 3-hydroxyacyl-[acyl-carrier-protein] dehydratase: Sama_1150.
(9) Enoylpimeloyl-[acp] methyl ester <=> Pimeloyl-[acyl-carrier protein] methyl ester. Reaction R10122. No gene is listed for this step.
(10) Pimeloyl-[acyl-carrier protein] methyl ester <=> Pimeloyl-[acyl-carrier protein]. Pimeloyl-[acyl-carrier protein] methyl ester + H2O <=> Pimeloyl-[acyl-carrier protein] + Methanol (R09725, EC 3.1.1.85). Catalysed by pimeloyl-[acyl-carrier protein] methyl ester esterase: Sama_3505.

## Reaction sequence 64 (genes listed for only part of it)
(1) Glycine <=> L-Serine. Reaction R00945 (Sama_1014), as in step 1 of reaction sequence 39.
(2) L-Serine <=> Hydroxypyruvate. L-Serine + Glyoxylate <=> Hydroxypyruvate + Glycine (R00588, EC 2.6.1.45). Catalysed by alanine-glyoxylate transaminase / serine-glyoxylate transaminase / serine-pyruvate transaminase: Sama_3277.
(3) Hydroxypyruvate <=> D-Glycerate. D-Glycerate + NAD+ <=> Hydroxypyruvate + NADH + H+ (R01388, EC 1.1.1.29). Catalysed by glycerate dehydrogenase: Sama_2811.
(4) D-Glycerate <=> 2-Phospho-D-glycerate. D-Glycerate + ATP <=> 2-Phospho-D-glycerate + ADP (R08572, EC 2.7.1.165). Catalysed by glycerate 2-kinase: Sama_3228.
(5) 2-Phospho-D-glycerate <=> Phosphoenolpyruvate. Reaction R00658 (Sama_1036), as in step 2 of reaction sequence 20.
(6) Phosphoenolpyruvate <=> Oxaloacetate. Reaction R00345 (Sama_0254), as in step 3 of reaction sequence 61.
(7) Oxaloacetate <=> (S)-Malate. Reaction R00342 (Sama_0672), as in step 10 of reaction sequence 3.
(8) (S)-Malate <=> L-Malyl-CoA. Reaction R01256. No gene is listed for this step.
(9) L-Malyl-CoA <=> Glyoxylate. Reaction R00473. No gene is listed for this step.
(10) Glyoxylate <=> Glycine. Reaction R00588 (Sama_3277), as in step 2 of reaction sequence 64.

## Reaction sequence 65 (genes listed for only part of it)
(1) L-Methionine <=> S-Adenosyl-L-methionine. Orthophosphate + Diphosphate + S-Adenosyl-L-methionine <=> ATP + L-Methionine + H2O (R00177, EC 2.5.1.6). Catalysed by S-adenosylmethionine synthetase: Sama_0509, Sama_2760.
(2) S-Adenosyl-L-methionine <=> S-Adenosylmethioninamine. S-Adenosyl-L-methionine + H+ <=> S-Adenosylmethioninamine + CO2 (R00178, EC 4.1.1.50). Catalysed by S-adenosylmethionine decarboxylase: Sama_1962.
(3) S-Adenosylmethioninamine <=> 5'-Methylthioadenosine. S-Adenosylmethioninamine + Putrescine <=> 5'-Methylthioadenosine + Spermidine (R01920, EC 2.5.1.16). Catalysed by spermidine synthase: Sama_1964, Sama_2666.
(4) 5'-Methylthioadenosine <=> 5-Methylthio-D-ribose. 5'-Methylthioadenosine + H2O <=> Adenine + 5-Methylthio-D-ribose (R01401, EC 3.2.2.9). Catalysed by adenosylhomocysteine nucleosidase: Sama_0855.
(5) 5-Methylthio-D-ribose <=> S-Methyl-5-thio-D-ribose 1-phosphate. Reaction R04143. No gene is listed for this step.
Alternative to steps 4-5: 5'-Methylthioadenosine <=> S-Methyl-5-thio-D-ribose 1-phosphate. 5'-Methylthioadenosine + Orthophosphate <=> Adenine + S-Methyl-5-thio-D-ribose 1-phosphate (R01402, EC 2.4.2.28). Catalysed by purine-nucleoside/S-methyl-5'-thioadenosine phosphorylase / adenosine deaminase: Sama_2604.
(6) S-Methyl-5-thio-D-ribose 1-phosphate <=> S-Methyl-5-thio-D-ribulose 1-phosphate. Reaction R04420. No gene is listed for this step.
(7) S-Methyl-5-thio-D-ribulose 1-phosphate <=> 2,3-Diketo-5-methylthiopentyl-1-phosphate. Reaction R07392. No gene is listed for this step.
(8) 2,3-Diketo-5-methylthiopentyl-1-phosphate <=> 2-Hydroxy-3-keto-5-methylthiopentenyl-1-phosphate. Reaction R07393. No gene is listed for this step.
(9) 2-Hydroxy-3-keto-5-methylthiopentenyl-1-phosphate <=> 1,2-Dihydroxy-5-(methylthio)pent-1-en-3-one. Reaction R07394. No gene is listed for this step.
Alternative to steps 8-9: 2,3-Diketo-5-methylthiopentyl-1-phosphate <=> 1,2-Dihydroxy-5-(methylthio)pent-1-en-3-one. 2,3-Diketo-5-methylthiopentyl-1-phosphate + H2O <=> 1,2-Dihydroxy-5-(methylthio)pent-1-en-3-one + Orthophosphate (R07395, EC 3.1.3.77). Catalysed by enolase-phosphatase E1: Sama_0074.
(10) 1,2-Dihydroxy-5-(methylthio)pent-1-en-3-one <=> 4-Methylthio-2-oxobutanoic acid. Reaction R07364. No gene is listed for this step.
(11) 4-Methylthio-2-oxobutanoic acid <=> L-Methionine. 4-Methylthio-2-oxobutanoic acid + L-Glutamate <=> L-Methionine + 2-Oxoglutarate (R07396, EC 2.6.1.57). Catalysed by aromatic-amino-acid transaminase: Sama_1805.

## Reaction sequence 66 (genes listed for only part of it)
(1) D-Ribulose 1,5-bisphosphate <=> 2-Phosphoglycolate + 3-Phospho-D-glycerate. Reaction R03140. No gene is listed for this step.
(2) 2-Phosphoglycolate <=> Glycolate. 2-Phosphoglycolate + H2O <=> Glycolate + Orthophosphate (R01334, EC 3.1.3.18). Catalysed by phosphoglycolate phosphatase: Sama_1987, Sama_3361.
(3) Glycolate + Oxygen <=> Glyoxylate + Hydrogen peroxide. Reaction R00475. No gene is listed for this step.
(4) Hydrogen peroxide => Oxygen. 2 Hydrogen peroxide <=> Oxygen + 2 H2O (R00009, EC 1.11.1.6). Catalysed by catalase: Sama_0750, Sama_2941.
(5) From the product of step 3: Glyoxylate + L-Glutamate <=> 2-Oxoglutarate + Glycine. Glycine + 2-Oxoglutarate <=> Glyoxylate + L-Glutamate (R00372, EC 2.6.1.44). Catalysed by alanine-glyoxylate transaminase / serine-glyoxylate transaminase / serine-pyruvate transaminase: Sama_3277.
Alternative to step 5: Glyoxylate <=> Glycine. L-Alanine + Glyoxylate <=> Pyruvate + Glycine (R00369, EC 2.6.1.44). Catalysed by alanine-glyoxylate transaminase / serine-glyoxylate transaminase / serine-pyruvate transaminase: Sama_3277.
(6) Glycine <=> L-Serine. Reaction R00945 (Sama_1014), as in step 1 of reaction sequence 39.
(7) L-Serine + Glyoxylate <=> Hydroxypyruvate + Glycine. Reaction R00588 (Sama_3277), as in step 2 of reaction sequence 64.
(8) Hydroxypyruvate <=> D-Glycerate. Reaction R01388 (Sama_2811), as in step 3 of reaction sequence 64.
(9) D-Glycerate <=> 3-Phospho-D-glycerate. Reaction R01514. No gene is listed for this step.
(10) From the product of step 7: Glycine <=> Ammonia. Reaction R01221 (Sama_2719, Sama_0377, Sama_2721, Sama_2720), as in step 4 of reaction sequence 43.

## Reaction sequence 67 (genes listed for only part of it)
(1) L-Glutamyl-tRNA(Glu) <=> (S)-4-Amino-5-oxopentanoate. Reaction R04109 (Sama_2567), as in step 2 of reaction sequence 8.
(2) (S)-4-Amino-5-oxopentanoate <=> 5-Aminolevulinate. Reaction R02272 (Sama_0839, Sama_1482), as in step 3 of reaction sequence 8.
(3) 5-Aminolevulinate <=> Porphobilinogen. Reaction R00036 (Sama_3211), as in step 4 of reaction sequence 8.
(4) Porphobilinogen <=> Hydroxymethylbilane. Reaction R00084 (Sama_3254), as in step 5 of reaction sequence 8.
(5) Hydroxymethylbilane <=> Uroporphyrinogen III. Reaction R03165 (Sama_3255), as in step 6 of reaction sequence 8.
(6) Uroporphyrinogen III <=> Precorrin 2. 2 S-Adenosyl-L-methionine + Uroporphyrinogen III <=> 2 S-Adenosyl-L-homocysteine + Precorrin 2 (R03194, EC 2.1.1.107). Catalysed by uroporphyrin-III C-methyltransferase: Sama_2892; uroporphyrin-III C-methyltransferase: Sama_3256.
(7) Precorrin 2 <=> Sirohydrochlorin. Precorrin 2 + NAD+ <=> Sirohydrochlorin + NADH + H+ (R03947, EC 1.3.1.76). Catalysed by precorrin-2 dehydrogenase: Sama_2187.
(8) Sirohydrochlorin <=> Siroheme. Reaction R02864. No gene is listed for this step.

## Reaction sequence 68 (genes listed for only part of it)
(1) GTP <=> Formamidopyrimidine nucleoside triphosphate. Reaction R00428 (Sama_0322), as in step 1 of reaction sequence 4.
(2) Formamidopyrimidine nucleoside triphosphate <=> 2,5-Diaminopyrimidine nucleoside triphosphate. Reaction R05046 (Sama_0322), as in step 2 of reaction sequence 4.
(3) 2,5-Diaminopyrimidine nucleoside triphosphate <=> 2,5-Diamino-6-(5'-triphosphoryl-3',4'-trihydroxy-2'-oxopentyl)-amino-4-oxopyrimidine. Reaction R05048 (Sama_0322), as in step 3 of reaction sequence 4.
(4) 2,5-Diamino-6-(5'-triphosphoryl-3',4'-trihydroxy-2'-oxopentyl)-amino-4-oxopyrimidine <=> 7,8-Dihydroneopterin 3'-triphosphate. Reaction R04639 (Sama_0322), as in step 4 of reaction sequence 4.
(5) 7,8-Dihydroneopterin 3'-triphosphate <=> 6-Carboxy-5,6,7,8-tetrahydropterin. Reaction R09959. No gene is listed for this step.
(6) 6-Carboxy-5,6,7,8-tetrahydropterin <=> 7-Carboxy-7-carbaguanine. 6-Carboxy-5,6,7,8-tetrahydropterin <=> 7-Carboxy-7-carbaguanine + Ammonia (R10002, EC 4.3.99.3). Catalysed by 7-carboxy-7-deazaguanine synthase: Sama_1825.
(7) 7-Carboxy-7-carbaguanine <=> 7-Cyano-7-carbaguanine. 2 ATP + Ammonia + 7-Carboxy-7-carbaguanine <=> 2 AMP + 2 Diphosphate + 7-Cyano-7-carbaguanine (R09978, EC 6.3.4.20). Catalysed by 7-cyano-7-deazaguanine synthase: Sama_1826.
(8) 7-Cyano-7-carbaguanine <=> 7-Aminomethyl-7-carbaguanine. 7-Aminomethyl-7-carbaguanine + 2 NADP+ <=> 7-Cyano-7-carbaguanine + 2 NADPH + 2 H+ (R07605, EC 1.7.1.13). Catalysed by 7-cyano-7-deazaguanine reductase: Sama_1120.

## Reaction sequence 69
(1) L-Glutamine <=> Carbamoyl phosphate. 2 ATP + L-Glutamine + HCO3- + H2O <=> 2 ADP + Orthophosphate + L-Glutamate + Carbamoyl phosphate (R00575, EC 6.3.5.5). Catalysed by carbamoyl-phosphate synthase large subunit: Sama_2503; carbamoyl-phosphate synthase small subunit: Sama_2504.
(2) Carbamoyl phosphate <=> N-Carbamoyl-L-aspartate. Carbamoyl phosphate + L-Aspartate <=> Orthophosphate + N-Carbamoyl-L-aspartate (R01397, EC 2.1.3.2). Catalysed by aspartate carbamoyltransferase catalytic subunit: Sama_0840.
(3) N-Carbamoyl-L-aspartate <=> (S)-Dihydroorotate. (S)-Dihydroorotate + H2O <=> N-Carbamoyl-L-aspartate (R01993, EC 3.5.2.3). Catalysed by dihydroorotase: Sama_2870.
(4) (S)-Dihydroorotate <=> Orotate. (S)-Dihydroorotate + Quinone <=> Orotate + Hydroquinone (R01868, EC 1.3.5.2). Catalysed by dihydroorotate dehydrogenase: Sama_1593.
(5) Orotate + 5-Phospho-alpha-D-ribose 1-diphosphate <=> Orotidine 5'-phosphate. Orotidine 5'-phosphate + Diphosphate <=> Orotate + 5-Phospho-alpha-D-ribose 1-diphosphate (R01870, EC 2.4.2.10). Catalysed by orotate phosphoribosyltransferase: Sama_0321.

Name of this pathway: Metabolic pathways - Shewanella amazonensis
KEGG pathway saz01100
